. (ModelSEED/MicrobiomeNotebooks): Fatty Acid Degradation
Organism: Eshraghiella crossota DSM 2876
11 reactions and 3 genes.
The model file names no subsystems; reactions are grouped by the subsystem or pathway that their identifiers have in BiGG, VMH, KEGG or MetaCyc, so a group may be only a fragment of its pathway.

1. Octanoyl-CoA:oxygen 2-oxidoreductase, EC 1.3.3.6, 1.3.99.-, 1.3.99.13
   FAD + H+ + Octanoyl-CoA ⇌ FADH2 + (2E)-Octenoyl-CoA  (cytosol)
   Genes: HIHCLH_07715

2. (S)-3-Hydroxybutanoyl-CoA:NAD+ oxidoreductase, EC 1.1.1.211, 1.1.1.35
   NAD + (S)-3-Hydroxybutyryl-CoA ⇌ NADH + H+ + Acetoacetyl-CoA  (cytosol)
   Genes: HIHCLH_07725

3. Acetyl-CoA:acetyl-CoA C-acetyltransferase, EC 2.3.1.9
   2 Acetyl-CoA ⇌ CoA + Acetoacetyl-CoA  (cytosol)
   Genes: HIHCLH_07730 or HIHCLH_07730

4. Lauroyl-CoA:(acceptor) 2,3-oxidoreductase, EC 1.3.3.6, 1.3.99.-, 1.3.99.13
   FAD + H+ + Lauroyl-CoA ⇌ FADH2 + (2E)-Dodecenoyl-CoA  (cytosol)
   Genes: HIHCLH_07715

5. Decanoyl-CoA:(acceptor) 2,3-oxidoreductase, EC 1.3.3.6, 1.3.99.-, 1.3.99.13
   FAD + H+ + Decanoyl-CoA ⇌ FADH2 + (2E)-Decenoyl-CoA  (cytosol)
   Genes: HIHCLH_07715

6. Glutaryl-CoA:(acceptor) 2,3-oxidoreductase (decarboxylating), EC 1.3.99.7
   FAD + H+ + Glutaryl-CoA → CO2 + Crotonyl-CoA + FADH2  (cytosol)
   Genes: HIHCLH_07715

7. Butanoyl-CoA:oxygen 2-oxidoreductase, EC 1.3.3.6, 1.3.8.1, 1.3.99.-
   Crotonyl-CoA + FADH2 → FAD + H+ + Butyryl-CoA  (cytosol)
   Genes: HIHCLH_07715

8. Tetradecanoyl-CoA:(acceptor) 2,3-oxidoreductase, EC 1.3.3.6, 1.3.99.-, 1.3.99.13
   FAD + H+ + Myristoyl-CoA ⇌ FADH2 + (2E)-Tetradecenoyl-CoA  (cytosol)
   Genes: HIHCLH_07715

9. Palmitoyl-CoA:oxygen 2-oxidoreductase, EC 1.3.3.6, 1.3.8.9, 1.3.99.-
   FAD + H+ + Palmitoyl-CoA ⇌ FADH2 + (2E)-Hexadecenoyl-CoA  (cytosol)
   Genes: HIHCLH_07715

10. Hexanoyl-CoA:(acceptor) 2,3-oxidoreductase, EC 1.3.3.6, 1.3.8.1, 1.3.99.-
   FAD + H+ + Hexanoyl-CoA ⇌ FADH2 + (2E)-Hexenoyl-CoA  (cytosol)
   Genes: HIHCLH_07715

11. (S)-3-Hydroxybutanoyl-CoA hydro-lyase, EC 4.2.1.-, 4.2.1.17, 4.2.1.55
   (S)-3-Hydroxybutyryl-CoA → H2O + Crotonyl-CoA  (cytosol)
   Genes: HIHCLH_07725

Genes: HIHCLH_07715, HIHCLH_07725, HIHCLH_07730